One subsystem of human (SysBioChalmers/EnzymeConstrained_humanModels), a genome-scale metabolic model of Homo sapiens: 9 reactions and 4 genes.

reaction | equation | compartment | EC | gene rule | PMID
HMR_3960 | 2 H+ + 2 O2- → H2O2 + O2 | cytosol | 1.15.1.1 | (SOD3) or (SOD2) or (SOD1) | -
HMR_3980 | 2 H2O2 → 2 H2O + O2 | cytosol | 1.11.1.6 | CAT | -
HMR_3982 | 2 H2O2 → 2 H2O + O2 | mitochondria | 1.11.1.6 | CAT | -
HMR_4767 | bilirubin + bilirubin-bisglucuronoside → 2 bilirubin-monoglucuronoside | endoplasmic reticulum | 2.4.1.95 | - | -
HMR_6608 | hydroxide ⇌ hydroxyl radical | cytosol | - | - | -
HMR_8409 | 2 H+ + 2 O2- → H2O2 + O2 | extracellular | 1.15.1.1 | SOD3 | -
HMR_8410 | 2 H+ + 2 O2- → H2O2 + O2 | mitochondria | 1.15.1.1 | SOD2 | -
HMR_8413 | 2 H+ + 2 O2- → H2O2 + O2 | nucleus | 1.15.1.1 | SOD1 | -
HMR_8415 | 2 H+ + 2 O2- → H2O2 + O2 | peroxisome | 1.15.1.1 | SOD1 | -

Genes: SOD3, SOD2, SOD1, CAT

Subsystem: ROS detoxification